Lactobacillus reuteri strain 105n (Tjmoutinho/Lactobacillus): Reactions with no subsystem (part 2 of 2)
Organism: Limosilactobacillus reuteri
272 reactions and 204 genes.

138. 12-methyl-trans-tetra-dec-2-enoyl-ACP:NAD+ oxidoreductase (A-specific), EC 1.3.1.0
   NADH + H+ + 12-methyl-trans-tetra-dec-2-enoyl-ACP -> NAD + 12-methyl-tetra-decanoyl-ACP  (cytosol)
   Genes: 1598_._340_._peg_._1261 or 1598_._340_._peg_._1262

139. 12-methyl-tetra-decanoyl-ACP:malonyl-[acyl-carrier-protein] C-acyltransferase (decarboxylating), EC 2.3.1.0
   Malonyl-acyl-carrierprotein- + 12-methyl-tetra-decanoyl-ACP -> CO2 + ACP + 14-methyl-3-oxo-hexa-decanoyl-ACP  (cytosol)
   Genes: 1598_._340_._peg_._1251 or 1598_._340_._peg_._1252

140. 14-methyl-3-oxo-hexa-decanoyl-ACP:NADP+ oxidoreductase, EC 1.1.1.0
   NADPH + H+ + 14-methyl-3-oxo-hexa-decanoyl-ACP -> NADP + 14-methyl-3-hydroxy-hexa-decanoyl-ACP  (cytosol)

141. 14-methyl-3-hydroxy-hexa-decanoyl-ACP hydro-lyase, EC 4.2.1.0
   14-methyl-3-hydroxy-hexa-decanoyl-ACP -> H2O + 14-methyl-trans-hexa-dec-2-enoyl-ACP  (cytosol)

142. 14-methyl-trans-hexa-dec-2-enoyl-ACP:NAD+ oxidoreductase (A-specific), EC 1.3.1.0
   NADH + H+ + 14-methyl-trans-hexa-dec-2-enoyl-ACP -> NAD + 14-methyl-hexa-decanoyl-ACP  (cytosol)
   Genes: 1598_._340_._peg_._1261 or 1598_._340_._peg_._1262

143. 14-methyl-hexa-decanoyl-ACP:[acyl-carrier-protein] transferase, EC 2.3.1.0
   CoA + 2 H+ + 14-methyl-hexa-decanoyl-ACP -> fa12coa + ACP  (cytosol)

144. 9-methyl-3-oxo-decanoyl-ACP:NADP+ oxidoreductase, EC 1.1.1.0
   NADPH + H+ + 9-methyl-3-oxo-decanoyl-ACP -> NADP + 9-methyl-3-hydroxy-decanoyl-ACP  (cytosol)

145. 9-methyl-3-hydroxy-decanoyl-ACP hydro-lyase, EC 4.2.1.0
   9-methyl-3-hydroxy-decanoyl-ACP -> H2O + 9-methyl-trans-dec-2-enoyl-ACP  (cytosol)

146. 9-methyl-trans-dec-2-enoyl-ACP:NAD+ oxidoreductase (A-specific), EC 1.3.1.0
   NADH + H+ + 9-methyl-trans-dec-2-enoyl-ACP -> NAD + 9-methyl-decanoyl-ACP  (cytosol)
   Genes: 1598_._340_._peg_._1261 or 1598_._340_._peg_._1262

147. 9-methyl-decanoyl-ACP:malonyl-[acyl-carrier-protein] C-acyltransferase (decarboxylating), EC 2.3.1.0
   Malonyl-acyl-carrierprotein- + 9-methyl-decanoyl-ACP -> CO2 + ACP + 11-methyl-3-oxo-dodecanoyl-ACP  (cytosol)
   Genes: 1598_._340_._peg_._1251 or 1598_._340_._peg_._1252

148. 11-methyl-3-oxo-dodecanoyl-ACP:NADP+ oxidoreductase, EC 1.1.1.0
   NADPH + H+ + 11-methyl-3-oxo-dodecanoyl-ACP -> NADP + 11-methyl-3-hydroxy-dodecanoyl-ACP  (cytosol)

149. 11-methyl-3-hydroxy-dodecanoyl-ACP hydro-lyase, EC 4.2.1.0
   11-methyl-3-hydroxy-dodecanoyl-ACP -> H2O + 11-methyl-trans-dodec-2-enoyl-ACP  (cytosol)

150. 11-methyl-trans-dodec-2-enoyl-ACP:NAD+ oxidoreductase (A-specific), EC 1.3.1.0
   NADH + H+ + 11-methyl-trans-dodec-2-enoyl-ACP -> NAD + 11-methyl-dodecanoyl-ACP  (cytosol)
   Genes: 1598_._340_._peg_._1261 or 1598_._340_._peg_._1262

151. 11-methyl-dodecanoyl-ACP:malonyl-[acyl-carrier-protein] C-acyltransferase (decarboxylating), EC 2.3.1.0
   Malonyl-acyl-carrierprotein- + 11-methyl-dodecanoyl-ACP -> CO2 + ACP + 13-methyl-3-oxo-tetra-decanoyl-ACP  (cytosol)
   Genes: 1598_._340_._peg_._1251 or 1598_._340_._peg_._1252

152. 13-methyl-3-oxo-tetra-decanoyl-ACP:NADP+ oxidoreductase, EC 1.1.1.0
   NADPH + H+ + 13-methyl-3-oxo-tetra-decanoyl-ACP -> NADP + 13-methyl-3-hydroxy-tetra-decanoyl-ACP  (cytosol)

153. 13-methyl-3-hydroxy-tetra-decanoyl-ACP hydro-lyase, EC 4.2.1.0
   13-methyl-3-hydroxy-tetra-decanoyl-ACP -> H2O + 13-methyl-trans-tetra-dec-2-enoyl-ACP  (cytosol)

154. 13-methyl-trans-tetra-dec-2-enoyl-ACP:NAD+ oxidoreductase (A-specific), EC 1.3.1.0
   NADH + H+ + 13-methyl-trans-tetra-dec-2-enoyl-ACP -> NAD + 13-methyl-tetra-decanoyl-ACP  (cytosol)
   Genes: 1598_._340_._peg_._1261 or 1598_._340_._peg_._1262

155. 13-methyl-tetra-decanoyl-ACP:malonyl-[acyl-carrier-protein] C-acyltransferase (decarboxylating), EC 2.3.1.0
   Malonyl-acyl-carrierprotein- + 13-methyl-tetra-decanoyl-ACP -> CO2 + ACP + 15-methyl-3-oxo-hexa-decanoyl-ACP  (cytosol)
   Genes: 1598_._340_._peg_._1251 or 1598_._340_._peg_._1252

156. 15-methyl-3-oxo-hexa-decanoyl-ACP:NADP+ oxidoreductase, EC 1.1.1.0
   NADPH + H+ + 15-methyl-3-oxo-hexa-decanoyl-ACP -> NADP + 15-methyl-3-hydroxy-hexa-decanoyl-ACP  (cytosol)

157. 15-methyl-3-hydroxy-hexa-decanoyl-ACP hydro-lyase, EC 4.2.1.0
   15-methyl-3-hydroxy-hexa-decanoyl-ACP -> H2O + 15-methyl-trans-hexa-dec-2-enoyl-ACP  (cytosol)

158. 15-methyl-trans-hexa-dec-2-enoyl-ACP:NAD+ oxidoreductase (A-specific), EC 1.3.1.0
   NADH + H+ + 15-methyl-trans-hexa-dec-2-enoyl-ACP -> NAD + 15-methyl-hexa-decanoyl-ACP  (cytosol)
   Genes: 1598_._340_._peg_._1261 or 1598_._340_._peg_._1262

159. 15-methyl-hexa-decanoyl-ACP:[acyl-carrier-protein] transferase, EC 2.3.1.0
   CoA + 2 H+ + 15-methyl-hexa-decanoyl-ACP -> fa11coa + ACP  (cytosol)

160. 4-methyl-pentanoyl-ACP:malonyl-[acyl-carrier-protein] C-acyltransferase (decarboxylating), EC 2.3.1.0
   Malonyl-acyl-carrierprotein- + 4-methyl-pentanoyl-ACP -> CO2 + ACP + 6-methyl-3-oxo-heptanoyl-ACP  (cytosol)
   Genes: 1598_._340_._peg_._1251 or 1598_._340_._peg_._1252

161. 6-methyl-heptanoyl-ACP:malonyl-[acyl-carrier-protein] C-acyltransferase (decarboxylating), EC 2.3.1.0
   Malonyl-acyl-carrierprotein- + 6-methyl-heptanoyl-ACP -> CO2 + ACP + 8-methyl-3-oxo-nonanoyl-ACP  (cytosol)
   Genes: 1598_._340_._peg_._1251 or 1598_._340_._peg_._1252

162. 12-methyl-tridecanoyl-ACP:malonyl-[acyl-carrier-protein] C-acyltransferase (decarboxylating), EC 2.3.1.0
   Malonyl-acyl-carrierprotein- + 12-methyl-tridecanoyl-ACP -> CO2 + ACP + 14-methyl-3-oxo-pentadecanoyl-ACP  (cytosol)
   Genes: 1598_._340_._peg_._1251 or 1598_._340_._peg_._1252

163. 5-methyl-hexanoyl-ACP:malonyl-[acyl-carrier-protein] C-acyltransferase (decarboxylating), EC 2.3.1.0
   Malonyl-acyl-carrierprotein- + 5-methyl-hexanoyl-ACP -> CO2 + ACP + 7-methyl-3-oxo-octanoyl-ACP  (cytosol)
   Genes: 1598_._340_._peg_._1251 or 1598_._340_._peg_._1252

164. 7-methyl-3-oxo-octanoyl-ACP:NADP+ oxidoreductase, EC 1.1.1.0
   NADPH + H+ + 7-methyl-3-oxo-octanoyl-ACP -> NADP + 7-methyl-3-hydroxy-octanoyl-ACP  (cytosol)

165. 7-methyl-3-hydroxy-octanoyl-ACP hydro-lyase, EC 4.2.1.0
   7-methyl-3-hydroxy-octanoyl-ACP -> H2O + 7-methyl-trans-oct-2-enoyl-ACP  (cytosol)

166. 7-methyl-trans-oct-2-enoyl-ACP:NAD+ oxidoreductase (A-specific), EC 1.3.1.0
   NADH + H+ + 7-methyl-trans-oct-2-enoyl-ACP -> NAD + 7-methyl-octanoyl-ACP  (cytosol)
   Genes: 1598_._340_._peg_._1261 or 1598_._340_._peg_._1262

167. 2-methylpropionyl-ACP:malonyl-[acyl-carrier-protein] C-acyltransferase (decarboxylating), EC 2.3.1.0
   Malonyl-acyl-carrierprotein- + isobutyryl-ACP -> CO2 + ACP + 4-methyl-3-oxo-pentanoyl-ACP  (cytosol)
   Genes: 1598_._340_._peg_._1251 or 1598_._340_._peg_._1252

168. 3-Oxooctodecanoyl-ACP:malonyl-[acyl-carrier-protein] C-acyltransferase (decarboxylating), EC 2.3.1.0
   hexadecanoyl-acp + Malonyl-acyl-carrierprotein- -> CO2 + ACP + 3-Oxooctodecanoyl-ACP  (cytosol)
   Genes: 1598_._340_._peg_._1251 or 1598_._340_._peg_._1252

169. 8-methyl-nonanoyl-ACP:malonyl-[acyl-carrier-protein] C-acyltransferase (decarboxylating), EC 2.3.1.0
   Malonyl-acyl-carrierprotein- + 8-methyl-nonanoyl-ACP -> CO2 + ACP + 10-methyl-3-oxo-undecanoyl-ACP  (cytosol)
   Genes: 1598_._340_._peg_._1251 or 1598_._340_._peg_._1252

170. 5-methyl-3-oxo-hexanoyl-ACP:NADP+ oxidoreductase, EC 1.1.1.0
   NADPH + H+ + 5-methyl-3-oxo-hexanoyl-ACP -> NADP + 5-methyl-3-hydroxy-hexanoyl-ACP  (cytosol)

171. 5-methyl-3-hydroxy-hexanoyl-ACP hydro-lyase, EC 4.2.1.0
   5-methyl-3-hydroxy-hexanoyl-ACP -> H2O + 5-methyl-trans-hex-2-enoyl-ACP  (cytosol)

172. 5-methyl-trans-hex-2-enoyl-ACP:NAD+ oxidoreductase (A-specific), EC 1.3.1.0
   NADH + H+ + 5-methyl-trans-hex-2-enoyl-ACP -> NAD + 5-methyl-hexanoyl-ACP  (cytosol)
   Genes: 1598_._340_._peg_._1261 or 1598_._340_._peg_._1262

173. 6-methyl-trans-hept-2-enoyl-ACP:NAD+ oxidoreductase (A-specific), EC 1.3.1.0
   NADH + H+ + 6-methyl-trans-hept-2-enoyl-ACP -> NAD + 6-methyl-heptanoyl-ACP  (cytosol)
   Genes: 1598_._340_._peg_._1261 or 1598_._340_._peg_._1262

174. guanylate kinase (GMP:dATP)
   H+ + dATP + GMP <-> GDP + dADP  (cytosol)
   Genes: 1598_._340_._peg_._2189 or 1598_._340_._peg_._265

175. rxn03282, EC 1.1.1.1
   NAD + 5beta-Cholestane-3alpha,7alpha,26-triol <-> NADH + H+ + 3alpha,7alpha-Dihydroxy-5beta-cholestan-26-al  (cytosol)
   Genes: 1598_._340_._peg_._1267 or 1598_._340_._peg_._214 or 1598_._340_._peg_._5 or 1598_._340_._peg_._700

176. Isomaltose 6-alpha-D-glucanohydrolase, EC 3.2.1.10
   H2O + Brachiose -> 2 D-Glucose  (cytosol)
   Genes: 1598_._340_._peg_._1376

177. RNA transcription
   -> RNA transcription  (cytosol)
   Genes: 1598_._340_._peg_._1447 and 1598_._340_._peg_._1448 and 1598_._340_._peg_._1704 and 1598_._340_._peg_._2116 and 1598_._340_._peg_._2206 and 1598_._340_._peg_._56 and 1598_._340_._peg_._609 and 1598_._340_._peg_._695 and 1598_._340_._peg_._696

178. 3-Phospho-D-erythronate hydro-lyase, EC 4.2.1.11
   3-Phospho-D-erythronate <-> H2O + Phosphoenol-4-deoxy-3-tetrulosonate  (cytosol)
   Genes: 1598_._340_._peg_._1410 or 1598_._340_._peg_._1925 or 1598_._340_._peg_._895

179. N-Methylhexanamide amidohydrolase, EC 3.5.1.39
   H2O + N-Methylhexanamide <-> Methanamine + Hexanoate  (cytosol)
   Genes: 1598_._340_._peg_._1612

180. ATP:[protein]-L-tyrosine O-phosphotransferase (receptor-type), EC 2.7.10.1, 2.7.10.2, 2.7.12.1
   ATP + Protein tyrosine <-> ADP + Protein tyrosine phosphate  (cytosol)
   Genes: 1598_._340_._peg_._1490

181. alpha-D-Hexose 1-phosphate 1,6-phosphomutase, EC 5.4.2.2
   alpha-D-Hexose 1-phosphate <-> alpha-D-Hexose 6-phosphate  (cytosol)
   Genes: 1598_._340_._peg_._1400

182. Acetyl-CoA:maltose O-acetyltransferase, EC 2.3.1.79
   Acetyl-CoA + Maltose -> CoA + Acetyl-maltose  (cytosol)
   Genes: 1598_._340_._peg_._1572

183. isotetradecanoyl-lipoteichoic acid synthesis (n=24), unlinked, D-alanine substituted
   24 ATP + 24 D-Alanine + Isotetradecanoyllipoteichoic acid (n=24), linked, unsubstituted -> 24 PPi + 24 AMP + 48 H+ + Isotetradecanoyllipoteichoic acid (n=24), linked, D-alanine substituted  (cytosol)
   Genes: 1598_._340_._peg_._864

184. aminopeptidase, EC 3.4.13.18
   H2O + Ala-Leu -> L-Alanine + L-Leucine  (cytosol)
   Genes: 1598_._340_._peg_._2020 or 1598_._340_._peg_._2177

185. Secondary_alcohol:NAD+ oxidoreductase, EC 1.1.1.1
   NAD + Secondary alcohol <-> NADH + H+ + Ketone  (cytosol)
   Genes: 1598_._340_._peg_._1267 or 1598_._340_._peg_._214 or 1598_._340_._peg_._5 or 1598_._340_._peg_._700

186. myristoyl-lipoteichoic acid synthesis (n=24), linked, glucose substituted, EC 2.4.1.52
   24 UDP-glucose + Myristoyllipoteichoic acid (n=24), linked, unsubstituted <-> 24 UDP + Myristoyllipoteichoic acid (n=24), linked, glucose substituted  (cytosol)
   Genes: 1598_._340_._peg_._1378 or 1598_._340_._peg_._1379

187. Protein biosynthesis
   -> Protein biosynthesis  (cytosol)
   Genes: (1598_._340_._peg_._166 or 1598_._340_._peg_._600) and (1598_._340_._peg_._1717 or 1598_._340_._peg_._904) and 1598_._340_._peg_._1041 and 1598_._340_._peg_._1075 and 1598_._340_._peg_._1076 and 1598_._340_._peg_._125 and 1598_._340_._peg_._1332 and 1598_._340_._peg_._1337 and 1598_._340_._peg_._150 and 1598_._340_._peg_._1516 and 1598_._340_._peg_._1543 and 1598_._340_._peg_._157 and 1598_._340_._peg_._1590 and 1598_._340_._peg_._1594 and 1598_._340_._peg_._1623 and 1598_._340_._peg_._1687 and 1598_._340_._peg_._1688 and 1598_._340_._peg_._1689 and 1598_._340_._peg_._1697 and 1598_._340_._peg_._1698 and 1598_._340_._peg_._1703 and 1598_._340_._peg_._1705 and 1598_._340_._peg_._1706 and 1598_._340_._peg_._1707 and 1598_._340_._peg_._1711 and 1598_._340_._peg_._1712 and 1598_._340_._peg_._1713 and 1598_._340_._peg_._1714 and 1598_._340_._peg_._1715 and 1598_._340_._peg_._1716 and 1598_._340_._peg_._1718 and 1598_._340_._peg_._1719 and 1598_._340_._peg_._1720 and 1598_._340_._peg_._1721 and 1598_._340_._peg_._1722 and 1598_._340_._peg_._1723 and 1598_._340_._peg_._1724 and 1598_._340_._peg_._1725 and 1598_._340_._peg_._1726 and 1598_._340_._peg_._1727 and 1598_._340_._peg_._1728 and 1598_._340_._peg_._1729 and 1598_._340_._peg_._173 and 1598_._340_._peg_._1730 and 1598_._340_._peg_._1731 and 1598_._340_._peg_._174 and 1598_._340_._peg_._1752 and 1598_._340_._peg_._1777 and 1598_._340_._peg_._1778 and 1598_._340_._peg_._1824 and 1598_._340_._peg_._185 and 1598_._340_._peg_._2117 and 1598_._340_._peg_._2124 and 1598_._340_._peg_._2126 and 1598_._340_._peg_._2128 and 1598_._340_._peg_._2173 and 1598_._340_._peg_._2175 and 1598_._340_._peg_._2193 and 1598_._340_._peg_._2200 and 1598_._340_._peg_._2211 and 1598_._340_._peg_._2216 and 1598_._340_._peg_._38 and 1598_._340_._peg_._41 and 1598_._340_._peg_._414 and 1598_._340_._peg_._53 and 1598_._340_._peg_._54 and 1598_._340_._peg_._597 and 1598_._340_._peg_._691 and 1598_._340_._peg_._692 and 1598_._340_._peg_._820 and 1598_._340_._peg_._827 and 1598_._340_._peg_._847 and 1598_._340_._peg_._881 and 1598_._340_._peg_._886 and 1598_._340_._peg_._982

188. isohexadecanoyl-Diacylglycerol kinase, EC 2.7.1.107
   ATP + 1,2-Diisohexadecanoyl-sn-glycerol <-> ADP + 1,2-diisohexadecanoyl-sn-glycerol 3-phosphate  (cytosol)
   Genes: 1598_._340_._peg_._50

189. isohexadecanoyl-phosphatidate cytidylyltransferase, EC 2.7.7.41
   CTP + 1,2-diisohexadecanoyl-sn-glycerol 3-phosphate <-> PPi + H+ + CDP-1,2-diisohexadecanoylglycerol  (cytosol)
   Genes: 1598_._340_._peg_._604

190. palmitoyl-lipoteichoic acid synthesis (n=24), unlinked, D-alanine substituted
   24 ATP + 24 D-Alanine + Palmitoyllipoteichoic acid (n=24), linked, unsubstituted -> 24 PPi + 24 AMP + 48 H+ + Palmitoyllipoteichoic acid (n=24), linked, D-alanine substituted  (cytosol)
   Genes: 1598_._340_._peg_._864

191. isohexadecanoyl-lipoteichoic acid synthesis (n=24), unlinked, D-alanine substituted
   24 ATP + 24 D-Alanine + Isohexadecanoyllipoteichoic acid (n=24), linked, unsubstituted -> 24 PPi + 24 AMP + 48 H+ + Isohexadecanoyllipoteichoic acid (n=24), linked, D-alanine substituted  (cytosol)
   Genes: 1598_._340_._peg_._864

192. Maltodextrin glucosidase (dextrin)
   5 H2O + Dextrin -> 6 D-Glucose  (cytosol)
   Genes: 1598_._340_._peg_._1376

193. anteisopentadecanoyl-lipoteichoic acid synthesis (n=24), linked, glucose substituted, EC 2.4.1.52
   24 UDP-glucose + Anteisopentadecanoyllipoteichoic acid (n=24), linked, unsubstituted <-> 24 UDP + Anteisopentadecanoyllipoteichoic acid (n=24), linked, glucose substituted  (cytosol)
   Genes: 1598_._340_._peg_._1378 or 1598_._340_._peg_._1379

194. UDPglucosamine 4-epimerase, EC 5.1.3.16
   UDP-glucosamine <-> UDP-galactosamine  (cytosol)
   Genes: 1598_._340_._peg_._1285

195. O-Acylcarnitine acylhydrolase, EC 3.1.1.28
   H2O + O-Acylcarnitine <-> Carboxylic acid + H+ + Carnitine  (cytosol)
   Genes: 1598_._340_._peg_._1845

196. rxn07056, EC 3.5.1.1, 3.5.1.12, 3.5.1.19
   H2O + Amide <-> NH3 + Carboxylic acid  (cytosol)
   Genes: 1598_._340_._peg_._43

197. ATP:erythritol 4-phosphotransferase, EC 2.7.1.27
   ATP + Phycite <-> ADP + D-Erythritol 4-phosphate  (cytosol)
   Genes: 1598_._340_._peg_._1081

198. rxn04132
   H2O + 5-Hydroxyisourate -> CO2 + H+ + (R)-Allantoin  (cytosol)

199. ATP:viomycin O-phosphotransferase, EC 2.7.1.103
   ATP + Viomycin <-> ADP + H+ + O-Phosphoviomycin  (cytosol)
   Genes: 1598_._340_._peg_._50

200. anteisopentadecanoyl-Diacylglycerol kinase, EC 2.7.1.107
   ATP + 1,2-Dianteisopentadecanoyl-sn-glycerol <-> ADP + 1,2-dianteisopentadecanoyl-sn-glycerol 3-phosphate  (cytosol)
   Genes: 1598_._340_._peg_._50

201. anteisopentadecanoyl-phosphatidate cytidylyltransferase, EC 2.7.7.41
   CTP + 1,2-dianteisopentadecanoyl-sn-glycerol 3-phosphate <-> PPi + H+ + CDP-1,2-dianteisopentadecanoylglycerol  (cytosol)
   Genes: 1598_._340_._peg_._604

202. anteisopentadecanoyl-lipoteichoic acid synthesis (n=24), unlinked, D-alanine substituted
   24 ATP + 24 D-Alanine + Anteisopentadecanoyllipoteichoic acid (n=24), linked, unsubstituted -> 24 PPi + 24 AMP + 47 H+ + Anteisopentadecanoyllipoteichoic acid (n=24), linked, D-alanine substituted  (cytosol)
   Genes: 1598_._340_._peg_._864

203. Se-Adenosylselenohomocysteine hydrolase, EC 3.3.1.1
   H2O + Se-Adenosylselenohomocysteine <-> Adenosine + Selenohomocysteine  (cytosol)
   Genes: 1598_._340_._peg_._887

204. L-Serine hydro-lyase (adding homocysteine), EC 4.2.1.22
   L-Serine + Selenohomocysteine <-> H2O + Selenocystathionine  (cytosol)
   Genes: 1598_._340_._peg_._1872

205. ATP:protein-L-histidine N(pi)-phosphotransferase, EC 2.7.13.1
   ATP + Protein histidine <-> ADP + H+ + Protein N-pros-phosphohistidine  (cytosol)
   Genes: 1598_._340_._peg_._1650

206. isotetradecanoyl-lipoteichoic acid synthesis (n=24), linked, glucose substituted, EC 2.4.1.52
   24 UDP-glucose + Isotetradecanoyllipoteichoic acid (n=24), linked, unsubstituted <-> 24 UDP + Isotetradecanoyllipoteichoic acid (n=24), linked, glucose substituted  (cytosol)
   Genes: 1598_._340_._peg_._1378 or 1598_._340_._peg_._1379

207. rxn06750, EC 2.4.99.8
   CMP-N-acetylneuraminate + GM2 <-> CMP + H+ + GD2  (cytosol)
   Genes: 1598_._340_._peg_._2184

208. 4-methyl-trans-pent-2-enoyl-ACP:NAD+ oxidoreductase (A-specific), EC 1.3.1.0
   NADH + H+ + 4-methyl-trans-pent-2-enoyl-ACP -> NAD + 4-methyl-pentanoyl-ACP  (cytosol)
   Genes: 1598_._340_._peg_._1261 or 1598_._340_._peg_._1262

209. 12-methyl-trans-tridec-2-enoyl-ACP:NAD+ oxidoreductase (A-specific), EC 1.3.1.0
   NADH + H+ + 12-methyl-trans-tridec-2-enoyl-ACP -> NAD + 12-methyl-tridecanoyl-ACP  (cytosol)
   Genes: 1598_._340_._peg_._1261 or 1598_._340_._peg_._1262

210. [Protein]-L-serine epimerase, EC 5.1.1.16
   Protein serine <-> [Protein]-D-serine  (cytosol)
   Genes: 1598_._340_._peg_._1631

211. CMP-N-acetylneuraminate:alpha-N-acetylneuraminyl-2,3-beta-D-galactoside alpha-2,8-N-acetylneuraminyltransferase, EC 2.4.99.8
   CMP-N-acetylneuraminate + alpha-N-Acetylneuraminyl-2,3-beta-D-galactosyl-R <-> CMP + H+ + alpha-N-Acetylneuraminyl-2,8-alpha-N-acetylneuraminyl-2,3-beta-D- galactosyl-R  (cytosol)
   Genes: 1598_._340_._peg_._2184

212. isohexadecanoyl-lipoteichoic acid synthesis (n=24), linked, glucose substituted, EC 2.4.1.52
   24 UDP-glucose + Isohexadecanoyllipoteichoic acid (n=24), linked, unsubstituted <-> 24 UDP + Isohexadecanoyllipoteichoic acid (n=24), linked, glucose substituted  (cytosol)
   Genes: 1598_._340_._peg_._1378 or 1598_._340_._peg_._1379

213. Lysolecithin 2,3-acylmutase, EC 5.4.1.1
   3-Lysolecithin <-> 2-Lysolecithin  (cytosol)
   Genes: 1598_._340_._peg_._1186 or 1598_._340_._peg_._1327

214. 3-Hydroxy-2-methylpropanoate:NAD+ oxidoreductase, EC 1.1.1.31
   NAD + 3-Hydroxyisobutyrate <-> NADH + H+ + 3-Oxo-2-methylpropanoate  (cytosol)
   Genes: 1598_._340_._peg_._1034

215. Dihydrolipoamide:NAD+ oxidoreductase, EC 1.8.1.4
   NAD + Dihydrolipoamide <-> NADH + H+ + Lipoamide  (cytosol)
   Genes: 1598_._340_._peg_._1791 or 1598_._340_._peg_._808

216. diacylglycerol kinase (n-C12:0), EC 2.7.1.107
   ATP + 1,2-Diacyl-sn-glycerol didodecanoyl <-> ADP + 1,2-didodecanoyl-sn-glycerol 3-phosphate  (cytosol)
   Genes: 1598_._340_._peg_._50

217. CDP-diacylglycerol synthetase (n-C12:0), EC 2.7.7.41
   CTP + 1,2-didodecanoyl-sn-glycerol 3-phosphate <-> PPi + H+ + CDP-1,2-didodecanoylglycerol  (cytosol)
   Genes: 1598_._340_._peg_._604

218. glucosyltransferase III (LPS core synthesis)
   UDP-glucose + glucosyl-galactosyl-glucosyl-inner core oligosaccharide lipid A <-> UDP + glucosyl-glucosyl-galactosyl-glucosyl-inner core oligosaccharide lipid A  (cytosol)
   Genes: 1598_._340_._peg_._1999

219. 8-methyl-trans-non-2-enoyl-ACP:NAD+ oxidoreductase (A-specific), EC 1.3.1.0
   NADH + H+ + 8-methyl-trans-non-2-enoyl-ACP -> NAD + 8-methyl-nonanoyl-ACP  (cytosol)
   Genes: 1598_._340_._peg_._1261 or 1598_._340_._peg_._1262

220. Undecaprenyl-diphospho-N-acetylmuramoyl-(N-acetylglucosamine)-, EC 6.3.1.2
   ATP + NH3 + Undecaprenyl-diphospho-N-acetylmuramoyl--N-acetylglucosamine-L-ala-D-glu-meso-2-6-diaminopimeloyl-D-ala-D-ala -> ADP + Phosphate + H+ + Undecaprenyl-diphospho-N-acetylmuramoyl-(N-acetylglucosamine)-L-alanyl-D-glutaminyl-meso-2,6-diaminopimeloyl-D-alanyl-D-alanine  (cytosol)
   Genes: 1598_._340_._peg_._158

221. adenylate kinase (Inorganic triphosphate)
   AMP + Triphosphate <-> ADP + PPi  (cytosol)
   Genes: 1598_._340_._peg_._1709

222. rxn04133
   H2O + 5-Hydroxyisourate -> CO2 + H+ + Allantoin  (cytosol)

223. Acetamide amidohydrolase, EC 3.5.1.4
   H2O + Acetamide -> NH3 + Acetate  (cytosol)
   Genes: 1598_._340_._peg_._1292

224. hydrogen peroxide reductase (thioredoxin), EC 1.11.1.-
   H2O2 + trdrd -> 2 H2O + trdox  (cytosol)
   Genes: Thioredoxin or Thioredoxin

225. trans-Octodec-2-enoyl-ACP:NAD+ oxidoreductase (A-specific), EC 1.3.1.0
   NADH + H+ + trans-Octodec-2-enoyl-ACP -> NAD + Octodecanoyl-ACP  (cytosol)
   Genes: 1598_._340_._peg_._1261 or 1598_._340_._peg_._1262

226. isotetradecanoyl-Diacylglycerol kinase, EC 2.7.1.107
   ATP + 1,2-Diisotetradecanoyl-sn-glycerol <-> ADP + 1,2-diisotetradecanoyl-sn-glycerol 3-phosphate  (cytosol)
   Genes: 1598_._340_._peg_._50

227. isotetradecanoyl-phosphatidate cytidylyltransferase, EC 2.7.7.41
   CTP + 1,2-diisotetradecanoyl-sn-glycerol 3-phosphate <-> PPi + H+ + CDP-1,2-diisotetradecanoylglycerol  (cytosol)
   Genes: 1598_._340_._peg_._604

228. rxn06759, EC 2.4.99.8
   CMP-N-acetylneuraminate + GM1 <-> CMP + H+ + GD1b  (cytosol)
   Genes: 1598_._340_._peg_._2184

229. diacylglycerol kinase (n-C14:0), EC 2.7.1.107
   ATP + 1,2-Diacyl-sn-glycerol ditetradecanoyl <-> ADP + 1,2-ditetradecanoyl-sn-glycerol 3-phosphate  (cytosol)
   Genes: 1598_._340_._peg_._50

230. CDP-diacylglycerol synthetase (n-C14:0), EC 2.7.7.41
   CTP + 1,2-ditetradecanoyl-sn-glycerol 3-phosphate <-> PPi + H+ + CDP-1,2-ditetradecanoylglycerol  (cytosol)
   Genes: 1598_._340_._peg_._604

231. 2-dehydropantoate formaldehyde-lyase (3-methyl-2-oxobutanoate-forming), EC 2.1.2.11, 4.1.2.12
   2-Dehydropantoate <-> Formaldehyde + 3-Methyl-2-oxobutanoate  (cytosol)
   Genes: 1598_._340_._peg_._987

232. formaldehyde:NAD+ oxidoreductase (mycothiol-formylating), EC 1.2.1.-, 1.2.1.66
   NAD + Formaldehyde + Mycothiol <-> NADH + H+ + S-Formylmycothiol  (cytosol)
   Genes: 1598_._340_._peg_._1804

233. diacylglycerol kinase (n-C16:1), EC 2.7.1.107
   ATP + 1,2-Diacyl-sn-glycerol dihexadec-9-enoyl <-> ADP + 1,2-dihexadec-9-enoyl-sn-glycerol 3-phosphate  (cytosol)
   Genes: 1598_._340_._peg_._50

234. CDP-diacylglycerol synthetase (n-C16:1), EC 2.7.7.41
   CTP + 1,2-dihexadec-9-enoyl-sn-glycerol 3-phosphate <-> PPi + H+ + CDP-1,2-dihexadec-9-enoylglycerol  (cytosol)
   Genes: 1598_._340_._peg_._604

235. Lysophospholipase L2 (2-acylglycerophosphoethanolamine, n-C18:0), EC 3.1.1.5
   H+ + Glycerophosphoethanolamine + ocdca -> H2O + 2-Acyl-sn-glycero-3-phosphoethanolamine (n-C18:0)  (cytosol)

236. Phospholipase A1 (phosphatidylethanolamine, n-C18:0) (periplasm), EC 3.1.1.32
   H+ + ocdca + 2-Acyl-sn-glycero-3-phosphoethanolamine (n-C18:0) -> H2O + phosphatidylethanolamine dioctadecanoyl  (cytosol)

237. 2-octaprenyl-6-methoxyphenol hydroxylase
   O2 + 2-Octaprenyl-6-methoxyphenol -> H2O + 2-Octaprenyl-6-methoxy-1,4-benzoquinone  (cytosol)

238. S-adenosylmethione:2-demethylmenaquinone methyltransferase
   S-Adenosyl-L-methionine + 2-Demethylmenaquinone 8 -> S-Adenosyl-homocysteine + H+ + Menaquinone 8  (cytosol)

239. NADH dehydrogenase (menaquinone-8 & 0 protons), EC 1.6.5.3
   NADH + H+ + Menaquinone 8 -> NAD + Menaquinol 8  (cytosol)
   Genes: 1598_._340_._peg_._1599

240. L-Lactate dehydrogenase (menaquinone), EC 1.1.2.3
   L-Lactate + Menaquinone 8 -> Pyruvate + Menaquinol 8  (cytosol)
   Genes: 1598_._340_._peg_._127 or 1598_._340_._peg_._1970 or 1598_._340_._peg_._2029 or 1598_._340_._peg_._624 or 1598_._340_._peg_._937

241. (S)-2-methylbutanoyl-CoA:oxygen 2,3-oxidoreductase, EC 1.3.99.2
   2 H2O + 2 Tiglyl-CoA -> O2 + 2 2-Methylbutyryl-CoA  (cytosol)

242. CDP-glycerol:poly(glycerophosphate) glycerophosphotransferase, EC 2.7.8.12
   45 CDPglycerol + N-Acetyl-beta-D-mannosaminyl-1,4-N-acetyl-D- glucosaminyldiphosphoundecaprenol -> 45 CMP + 45 H+ + Prenol-45n teichoic acid  (cytosol)

243. Poly(glycerol-phosphate) alpha-glucosyltransferase, EC 2.4.1.52
   45 UDP-glucose + Prenol-45n teichoic acid <-> 45 UDP + Prenol-45n teichoic acid-glucose substituted  (cytosol)
   Genes: 1598_._340_._peg_._1378 or 1598_._340_._peg_._1379

244. D-alanine-poly(phosphoribitol) ligase, EC 6.1.1.13
   45 ATP + 45 D-Alanine + Prenol-45n teichoic acid -> 45 PPi + 45 AMP + 90 H+ + Prenol-45n teichoic acid-alanine substituted  (cytosol)
   Genes: 1598_._340_._peg_._864 and 1598_._340_._peg_._866 and 1598_._340_._peg_._867

245. stearoyl-UDP-glucosyltransferase (monoglucosyl)
   UDP-glucose + 1,2-Diacyl-sn-glycerol dioctadecanoyl -> UDP + Monoglucosyl-1,2 distearoylglycerol  (cytosol)

246. stearoyl-UDP-glucosyltransferase (diglucosyl)
   UDP-glucose + Monoglucosyl-1,2 distearoylglycerol -> UDP + Diglucosyl-1,2 distearoylglycerol  (cytosol)

247. stearoyl-lipoteichoic acid synthesis (n=24), linked, unsubstituted, EC 2.7.8.12
   24 CDPglycerol + Diglucosyl-1,2 distearoylglycerol -> 24 CMP + 24 H+ + Stearoyllipoteichoic acid (n=24), linked, unsubstituted  (cytosol)

248. stearoyl-lipoteichoic acid synthesis (n=24), linked, glucose substituted, EC 2.4.1.52
   24 UDP-glucose + Stearoyllipoteichoic acid (n=24), linked, unsubstituted <-> 24 UDP + Stearoyllipoteichoic acid (n=24), linked, glucose substituted  (cytosol)
   Genes: 1598_._340_._peg_._1378 or 1598_._340_._peg_._1379

249. stearoyl-lipoteichoic acid synthesis (n=24), unlinked, D-alanine substituted
   24 ATP + 24 D-Alanine + Stearoyllipoteichoic acid (n=24), linked, unsubstituted -> 24 PPi + 24 AMP + 48 H+ + Stearoyllipoteichoic acid (n=24), linked, D-alanine substituted  (cytosol)
   Genes: 1598_._340_._peg_._864

250. stearoyl-lipoteichoic acid synthesis (n=24), linked, N-acetylglucosamine substituted, EC 2.7.8.-
   24 UDP-N-acetylglucosamine + Stearoyllipoteichoic acid (n=24), linked, unsubstituted -> 24 UDP + Stearoyllipoteichoic acid (n=24), linked, N-acetyl-D-glucosamine  (cytosol)

251. acyl-CoA dehydrogenase (isovaleryl-CoA), EC 1.3.99.10
   NADH + H+ + Dimethylacryloyl-CoA -> NAD + Isovaleryl-CoA  (cytosol)

252. isoheptadecanoyl-UDP-glucosyltransferase (monoglucosyl)
   UDP-glucose + 1,2-Diisoheptadecanoyl-sn-glycerol -> UDP + Monoglucosyl-1,2 diisoheptadecanoylglycerol  (cytosol)

253. isoheptadecanoyl-UDP-glucosyltransferase (diglucosyl)
   UDP-glucose + Monoglucosyl-1,2 diisoheptadecanoylglycerol -> UDP + Diglucosyl-1,2 diisoheptadecanoylglycerol  (cytosol)

254. isoheptadecanoyl-lipoteichoic acid synthesis (n=24), linked, unsubstituted, EC 2.7.8.12
   24 CDPglycerol + Diglucosyl-1,2 diisoheptadecanoylglycerol -> 24 CMP + 24 H+ + Isoheptadecanoyllipoteichoic acid (n=24), linked, unsubstituted  (cytosol)

255. isoheptadecanoyl-lipoteichoic acid synthesis (n=24), linked, glucose substituted, EC 2.4.1.52
   24 UDP-glucose + Isoheptadecanoyllipoteichoic acid (n=24), linked, unsubstituted <-> 24 UDP + Isoheptadecanoyllipoteichoic acid (n=24), linked, glucose substituted  (cytosol)
   Genes: 1598_._340_._peg_._1378 or 1598_._340_._peg_._1379

256. isoheptadecanoyl-lipoteichoic acid synthesis (n=24), unlinked, D-alanine substituted
   24 ATP + 24 D-Alanine + Isoheptadecanoyllipoteichoic acid (n=24), linked, unsubstituted -> 24 PPi + 24 AMP + 48 H+ + Isoheptadecanoyllipoteichoic acid (n=24), linked, D-alanine substituted  (cytosol)
   Genes: 1598_._340_._peg_._864

257. isoheptadecanoyl-lipoteichoic acid synthesis (n=24), linked, N-acetylglucosamine substituted, EC 2.7.8.-
   24 UDP-N-acetylglucosamine + Isoheptadecanoyllipoteichoic acid (n=24), linked, unsubstituted -> 24 UDP + Isoheptadecanoyllipoteichoic acid (n=24), linked, N-acetyl-D-glucosamine  (cytosol)

258. TECA4S
   H2O + 30 UDP-glucose + 30 UDP-N-acetyl-D-galactosamine -> 30 UDP + 30 H+ + 30 UMP + tcam  (cytosol)

259. anteisoheptadecanoyl-UDP-glucosyltransferase (monoglucosyl)
   UDP-glucose + 1,2-Dianteisoheptadecanoyl-sn-glycerol -> UDP + Monoglucosyl-1,2 dianteisoheptadecanoylglycerol  (cytosol)

260. anteisoheptadecanoyl-UDP-glucosyltransferase (diglucosyl)
   UDP-glucose + Monoglucosyl-1,2 dianteisoheptadecanoylglycerol -> UDP + Diglucosyl-1,2 dianteisoheptadecanoylglycerol  (cytosol)

261. anteisoheptadecanoyl-lipoteichoic acid synthesis (n=24), linked, unsubstituted, EC 2.7.8.12
   24 CDPglycerol + Diglucosyl-1,2 dianteisoheptadecanoylglycerol -> 24 CMP + 24 H+ + Anteisoheptadecanoyllipoteichoic acid (n=24), linked, unsubstituted  (cytosol)

262. anteisoheptadecanoyl-lipoteichoic acid synthesis (n=24), linked, glucose substituted, EC 2.4.1.52
   24 UDP-glucose + Anteisoheptadecanoyllipoteichoic acid (n=24), linked, unsubstituted <-> 24 UDP + Anteisoheptadecanoyllipoteichoic acid (n=24), linked, glucose substituted  (cytosol)
   Genes: 1598_._340_._peg_._1378 or 1598_._340_._peg_._1379

263. anteisoheptadecanoyl-lipoteichoic acid synthesis (n=24), unlinked, D-alanine substituted
   24 ATP + 24 D-Alanine + Anteisoheptadecanoyllipoteichoic acid (n=24), linked, unsubstituted -> 24 PPi + 24 AMP + 48 H+ + Anteisoheptadecanoyllipoteichoic acid (n=24), linked, D-alanine substituted  (cytosol)
   Genes: 1598_._340_._peg_._864

264. anteisoheptadecanoyl-lipoteichoic acid synthesis (n=24), linked, N-acetylglucosamine substituted, EC 2.7.8.-
   24 UDP-N-acetylglucosamine + Anteisoheptadecanoyllipoteichoic acid (n=24), linked, unsubstituted -> 24 UDP + Anteisoheptadecanoyllipoteichoic acid (n=24), linked, N-acetyl-D-glucosamine  (cytosol)

265. Lysophospholipase L1 (2-acylglycerophosphoglycerol, n-C18:0) (periplasm), EC 3.1.1.5
   H+ + ocdca + Glycerophosphoglycerol -> H2O + 1-Acyl-sn-glycero-3-phosphoglycerol octadecanoyl  (cytosol)

266. Phospholipase A2 (phosphatidylglycerol, n-C18:0) (periplasm), EC 3.1.1.4
   H+ + ocdca + 1-Acyl-sn-glycero-3-phosphoglycerol octadecanoyl -> H2O + Phosphatidylglycerol dioctadecanoyl  (cytosol)

267. stearoyl-cardiolipin synthase
   2 Phosphatidylglycerol dioctadecanoyl -> Glycerol + Stearoylcardiolipin (B. subtilis)  (cytosol)

268. trans-hexaprenyltranstransferase, EC 2.5.1.-, 2.5.1.30
   Isopentenyldiphosphate + all-trans-Hexaprenyl diphosphate -> PPi + H+ + all-trans-Heptaprenyl diphosphate  (cytosol)

269. rxn12008, EC 2.5.1.-
   Isopentenyldiphosphate + all-trans-Heptaprenyl diphosphate -> PPi + H+ + Farnesylfarnesylgeraniol  (cytosol)

270. 2-octaprenylphenol hydroxylase
   O2 + 2 2-Octaprenylphenol -> 2 2-Octaprenyl-6-hydroxyphenol  (cytosol)

271. biotin-carboxyl-carrier-protein:carbon-dioxide ligase (ADP-forming), EC 6.3.4.14
   ATP + H2CO3 + Holo-[carboxylase] <-> ADP + Phosphate + H+ + Carboxybiotin-carboxyl-carrier protein  (cytosol)
   Genes: (1598_._340_._peg_._1256 or 1598_._340_._peg_._1257 or 1598_._340_._peg_._1258) and 1598_._340_._peg_._47

272. Acetyl-CoA:carbon-dioxide ligase (ADP-forming), EC 6.4.1.2
   Acetyl-CoA + Carboxybiotin-carboxyl-carrier protein -> Malonyl-CoA + Holo-[carboxylase]  (cytosol)
   Genes: 1598_._340_._peg_._1259 and 1598_._340_._peg_._1260